AGORA2 Bifidobacterium dentium ATCC 27678: Glycolysis/gluconeogenesis
Organism: Bifidobacterium dentium ATCC 27678
22 reactions and 18 genes.

1. 6-phospho-beta-glucosidase, EC 3.2.1.86
   H2O + Salicin 6-phosphate → 2-(Hydroxymethyl)phenol + D-Glucose 6-phosphate  (cytosol)

2. alpha-D-Glucose 6-phosphate ketol-isomerase, EC 5.3.1.9
   D-Glucose 6-phosphate ⇌ beta-D-glucose 6-phosphate  (cytosol)
   Genes: 6666666.58910.peg.399

3. beta-D-Glucose 6-phosphate ketol-isomerase, EC 5.3.1.9
   beta-D-glucose 6-phosphate ⇌ D-Fructose 6-phosphate  (cytosol)
   Genes: 6666666.58910.peg.399

4. Phosphofructokinase, EC 2.7.1.11
   ATP + D-Fructose 6-phosphate → ADP + D-Fructose 1,6-bisphosphate + H+  (cytosol)

5. Fructose-Bisphosphate Aldolase, EC 4.1.2.13
   D-Fructose 1,6-bisphosphate ⇌ Dihydroxyacetone phosphate + Glyceraldehyde 3-phosphate  (cytosol)
   Genes: 473819.7.637_5.peg

6. Triose-Phosphate Isomerase, EC 5.3.1.1
   Dihydroxyacetone phosphate ⇌ Glyceraldehyde 3-phosphate  (cytosol)
   Genes: 473819.7.1779_45.peg

7. Glyceraldehyde-3-Phosphate Dehydrogenase, EC 1.2.1.12, 1.2.1.59
   Glyceraldehyde 3-phosphate + NAD+ + phosphate ⇌ 3-Phospho-D-glyceroyl phosphate + H+ + NADH  (cytosol)
   Genes: 6666666.58910.peg.1458

8. Phosphoglycerate Kinase, EC 2.7.2.3
   3-Phospho-D-glycerate + ATP ⇌ 3-Phospho-D-glyceroyl phosphate + ADP  (cytosol)
   Genes: 473819.7.1780_30.peg

9. Glucose-6-Phosphate Isomerase, EC 5.3.1.9
   D-Glucose 6-phosphate ⇌ D-Fructose 6-phosphate  (cytosol)
   Genes: 473819.7.392_27.peg

10. Phosphoglucomutase, EC 5.4.2.2, 5.4.2.5, 5.4.2.8
   D-Glucose 1-phosphate ⇌ D-Glucose 6-phosphate  (cytosol)
   Genes: 6666666.58910.peg.2067 or 6666666.58910.peg.259

11. alcohol dehydrogenase (ethanol), EC 1.1.1.1, 1.1.1.71
   Ethanol + NAD+ ⇌ Acetaldehyde + H+ + NADH  (cytosol)
   Genes: 6666666.58910.peg.1609 or 6666666.58910.peg.311

12. Aldehyde Dehydrogenase (Acetaldehyde, NAD), EC 1.2.1.3, 1.2.1.5
   Acetaldehyde + H2O + NAD+ → Acetate + 2 H+ + NADH  (cytosol)
   Genes: 6666666.58910.peg.830

13. Enolase, EC 4.2.1.11
   D-Glycerate 2-phosphate ⇌ H2O + Phosphoenolpyruvate  (cytosol)
   Genes: 473819.7.2027_3.peg

14. Pyruvate Kinase, EC 2.7.1.40
   ADP + H+ + Phosphoenolpyruvate → ATP + Pyruvate  (cytosol)
   Genes: 473819.7.1993_36.peg

15. L-Lactate Dehydrogenase, EC 1.1.1.27
   L-lactate + NAD+ ⇌ H+ + NADH + Pyruvate  (cytosol)
   Genes: 6666666.58910.peg.1415

16. glucose-1-phosphate adenylyltransferase, EC 2.7.7.27
   ATP + D-Glucose 1-phosphate + H+ → ADP alpha-D-glucoside(2-) + Diphosphate  (cytosol)
   Genes: 6666666.58910.peg.1920

17. Polyphosphate glucokinase (EC 2.7.1.63)
   D-glucose + triphosphate(5-) → D-Glucose 6-phosphate + H+ + Diphosphate  (cytosol)
   Genes: 6666666.58910.peg.1628

18. Hexokinase (D-Glucose:ATP), EC 2.7.1.1, 2.7.1.2
   ATP + D-glucose → ADP + D-Glucose 6-phosphate + H+  (cytosol)

19. pyruvate dehydrogenase (dihydrolipoamide dehydrogenase), EC 1.8.1.4
   dihydrolipoamide + NAD+ → H+ + lipoamide + NADH  (cytosol)
   Genes: 6666666.58910.peg.1661

20. Phosphofructokinase, EC 2.7.1.11
   ATP + D-Tagatose 6-phosphate → ADP + H+ + D-Tagatose 1,6-biphosphate  (cytosol)

21. Phosphoglycerate Mutase, EC 5.4.2.1, 5.4.2.11, 5.4.2.12
   D-Glycerate 2-phosphate ⇌ 3-Phospho-D-glycerate  (cytosol)
   Genes: 473819.7.220_33.peg

22. D-Glyceraldehyde:NAD+ Oxidoreductase Ec:1.2.1.3
   D-Glyceraldehyde + H2O + NAD+ ⇌ D-glycerate + 2 H+ + NADH  (cytosol)
   Genes: 6666666.58910.peg.830